Reactions with no subsystem in an organism or community that the file does not name (part 6 of 167)
Subsystem of consensus_com (YunliEricHsieh/IMIC), a genome-scale metabolic model of an organism or community that the file does not name. It holds 47517 reactions and 12005 genes.

- 2-Oxo-3-hydroxy-4-phosphobutanoate + L-Glutamate => 2-Oxoglutarate + O-Phospho-4-hydroxy-L-threonine in the cytosol_14. O-Phospho-4-hydroxy-L-threonine:2-oxoglutarate aminotransferase, encoded by HLV39_RS04765.
- H+ + 3-Sulfino-L-alanine + 2-Oxoglutarate => 3-Sulfinopyruvate + L-Glutamate in the cytosol_14. ASPA2, encoded by HLV39_RS04710.
- NADP+ + L-Glutamate + H2O => H+ + 2-Oxoglutarate + Ammonia + NADPH in the cytosol_14. Glutamate dehydrogenase (NADP), encoded by HLV39_RS10585.
- L-Aspartate + 2-Oxoglutarate => Oxaloacetate + L-Glutamate in the cytosol_14. Aspartate transaminase, encoded by HLV39_RS00855 or HLV39_RS04710 or HLV39_RS06440 or HLV39_RS13855.
- H+ + NADH + Oxaloacetate => L-Malate + NAD+ in the cytosol_14. (S)-malate:NAD+ oxidoreductase, no gene assigned.
- L-Malate + Menaquinone 8 => Menaquinol 8 + Oxaloacetate in the cytosol_14. Malate dehydrogenase (menaquinone 8 as acceptor), encoded by HLV39_RS00460.
- L-Malate + Menaquinone 7 => Menaquinol 7 + Oxaloacetate in the cytosol_14. Malate dehydrogenase (menaquinone 7 as acceptor), encoded by HLV39_RS03595.
- L-Malate + NADP+ => CO2 + Pyruvate + NADPH in the cytosol_14. Malic enzyme (NADP), encoded by HLV39_RS14315.
- L-Malate + NAD+ => NADH + CO2 + Pyruvate in the cytosol_14. (S)-malate:NAD+ oxidoreductase (decarboxylating), encoded by HLV39_RS15825.
- L-Malate + NAD+ => H+ + NADH + Oxaloacetate in the cytosol_14. (S)-malate:NAD+ oxidoreductase, no gene assigned.
- L-Malate + O2 => Oxaloacetate + Hydrogen peroxide in the cytosol_14. (S)-Malate:oxygen oxidoreductase, encoded by HLV39_RS00460 or HLV39_RS03595.
- L-Malate + ATP + CoA => ADP + Malyl-CoA-c0 + Phosphate in the cytosol_14. (S)-Malate:CoA ligase (ADP-forming), encoded by HLV39_RS04170 and HLV39_RS04165.
- 1-O-Sinapoyl-beta-D-glucose-c0 + L-Malate => D-Glucose + Sinapoyl malate-c0 in the cytosol_14. 1-O-Sinapoyl-beta-D-glucose:(S)-malate O-sinapoyltransferase, encoded by HLV39_RS04230 or HLV39_RS05650 or HLV39_RS10110 or HLV39_RS09930 or HLV39_RS09985 or HLV39_RS10090 or HLV39_RS10300 or HLV39_RS11605 or HLV39_RS12770 or HLV39_RS12785.
- D-Glucose + ATP => H+ + D-Glucose 6-phosphate + ADP in the cytosol_14. ATP:D-glucose 6-phosphotransferase_c, encoded by HLX43_02530.
- D-Glucose 6-phosphate => D-Fructose 6-phosphate in the cytosol_14. Glucose-6-phosphate isomerase, encoded by HLV39_RS15520.
- UTP + D-Fructose 6-phosphate => H+ + UDP + D-Fructose 1,6-bisphosphate in the cytosol_14. UTP:D-fructose-6-phosphate 1-phosphotransferase EC:2.7.1.11, encoded by HLV39_RS13230.
- D-Fructose 1,6-bisphosphate => Glyceraldehyde3-phosphate-c0 + Dihydroxyacetone phosphate in the cytosol_14. D-fructose-1,6-bisphosphate D-glyceraldehyde-3-phosphate-lyase (glycerone-phosphate-forming), encoded by HLV39_RS06160.
- NADP+ + Glyceraldehyde3-phosphate-c0 + H2O => 2 H+ + 3-Phospho-D-glycerate + NADPH in the cytosol_14. D-glyceraldehyde 3-phosphate:NADP+ oxidoreductase, encoded by HLV39_RS13930.
- ATP + 3-Phospho-D-glycerate => 3-Phospho-D-glyceroyl phosphate + ADP in the cytosol_14. Phosphoglycerate kinase, encoded by HLV39_RS06155.
- H+ + 3-Phospho-D-glyceroyl phosphate + NADPH => NADP+ + Glyceraldehyde3-phosphate-c0 + Phosphate in the cytosol_14. D-glyceraldehyde-3-phosphate:NADP+ oxidoreductase (phosphorylating), encoded by HLV39_RS09105 or HLV39_RS09105.
- Glyceraldehyde3-phosphate-c0 + NAD+ + Phosphate => H+ + NADH + 3-Phospho-D-glyceroyl phosphate in the cytosol_14. D-glyceraldehyde-3-phosphate:NAD+ oxidoreductase (phosphorylating), encoded by HLV39_RS01340 or HLV39_RS06150 or HLV39_RS09105.
- H+ + 3-Phospho-D-glyceroyl phosphate => DPG-c0 in the cytosol_14. 3-phospho-D-glycerate 1,2-phosphomutase, encoded by HLV39_RS09970.
- 3-Phospho-D-glyceroyl phosphate + H2O => H+ + 3-Phospho-D-glycerate + Phosphate in the cytosol_14. 3-Phospho-D-glyceroyl phosphate phosphohydrolase_c, encoded by HLX43_14915.
- 3-Phospho-D-glycerate => D-Glycerate 2-phosphate in the cytosol_14. Phosphoglycerate mutase, encoded by HLV39_RS05600.
- D-Glycerate 2-phosphate => Phosphoenolpyruvate + H2O in the cytosol_14. Enolase, encoded by HLV39_RS05135.
- Shikimate 5-phosphate + Phosphoenolpyruvate => 5-O-(1-Carboxyvinyl)-3-phosphoshikimate + Phosphate in the cytosol_14. 3-phosphoshikimate 1-carboxyvinyltransferase, no gene assigned.
- 5-O-(1-Carboxyvinyl)-3-phosphoshikimate => Chorismate + Phosphate in the cytosol_14. Chorismate synthase, encoded by HLV39_RS03035.
- Chorismate + Ammonia => H+ + Anthranilate + Pyruvate + H2O in the cytosol_14. Anthranilate synthase 2, encoded by HLV39_RS00930 and HLV39_RS00935.
- Anthranilate + ATP + CoA => Diphosphate + Anthranilyl-CoA-c0 + AMP in the cytosol_14. Anthranilate:CoA ligase (AMP-forming), encoded by HLV39_RS12835.
- 2 H+ + 2 NADH + Anthranilyl-CoA-c0 + O2 => 2-Amino-5-oxo-cyclohex-1-enecarboxy-CoA-c0 + 2 NAD+ + H2O in the cytosol_14. anthranilyl-CoA,NADH:oxygen oxidoreductase (de-aromatizing), encoded by HLV39_RS01920.
- 2 H+ + Anthranilyl-CoA-c0 + O2 + 2 NADPH => 2 NADP+ + 2-Amino-5-oxo-cyclohex-1-enecarboxy-CoA-c0 + H2O in the cytosol_14. anthranilyl-CoA,NADH:oxygen oxidoreductase (de-aromatizing), encoded by HLV39_RS01920.
- Chorismate => Prephenate in the cytosol_14. Chorismate mutase, encoded by HLV39_RS04760 or HLV39_RS09050.
- Prephenate + NAD+ => NADH + CO2 + 3-(4-Hydroxyphenyl)pyruvate in the cytosol_14. Prephenate dehydrogenase, encoded by HLV39_RS04750.
- L-Leucine + 3-(4-Hydroxyphenyl)pyruvate => 4-Methyl-2-oxopentanoate + L-Tyrosine in the cytosol_14. Aromatic amino acid aminotransferase tyrosine, encoded by HLV39_RS13855.
- H+ + Thiamine diphosphate + 4-Methyl-2-oxopentanoate => CO2 + 3-Methyl-1-hydroxybutyl-TPP-c0 in the cytosol_14. R07601, encoded by HLV39_RS06575 and HLV39_RS06570.
- Lipoamide + 3-Methyl-1-hydroxybutyl-TPP-c0 => Thiamine diphosphate + S-(3-Methylbutanoyl)-dihydrolipoamide-E-c0 in the cytosol_14. R07602, encoded by HLV39_RS06575 and HLV39_RS06570.
- H+ + Thiamine diphosphate + 3-Methyl-2-oxobutanoate => CO2 + 2-Methyl-1-hydroxypropyl-TPP-c0 in the cytosol_14. R07599, encoded by HLV39_RS06575 and HLV39_RS06570.
- Lipoamide + 2-Methyl-1-hydroxypropyl-TPP-c0 => Thiamine diphosphate + S-(2-Methylpropionyl)-dihydrolipoamide-c0 in the cytosol_14. R07600, encoded by HLV39_RS06575 and HLV39_RS06570.
- H+ + (S)-3-Methyl-2-oxopentanoate + Thiamine diphosphate => CO2 + 2-Methyl-1-hydroxybutyl-TPP-c0 in the cytosol_14. R07603, encoded by HLV39_RS06575 and HLV39_RS06570.
- Lipoamide + 2-Methyl-1-hydroxybutyl-TPP-c0 => Thiamine diphosphate + S-(2-Methylbutanoyl)-dihydrolipoamide-E-c0 in the cytosol_14. R07604, encoded by HLV39_RS06575 and HLV39_RS06570.
- Thiamine diphosphate + S-Acetyldihydrolipoamide => Lipoamide + Hydroxy ethyl Thiamin diphosphate in the cytosol_14. 2-alpha-Hydroxyethylthiamine diphosphate lipoamide, encoded by HLV39_RS00065.
- H+ + Lipoamide + 2-Oxoglutarate => CO2 + S-Succinyldihydrolipoamide-c0 in the cytosol_14. 2-oxoglutarate:[dihydrolipoyllysine-residue succinyltransferase]-lipoyllysine 2-oxidoreductase (decarboxylating, acceptor-succinylating), encoded by HLV39_RS04185.
- CoA + S-Succinyldihydrolipoamide-c0 => Succinyl-CoA + Dihydrolipoamide in the cytosol_14. succinyl-CoA:enzyme N6-(dihydrolipoyl)lysine S-succinyltransferase, encoded by HLV39_RS04180.
- Succinyl-CoA + L-Homoserine => CoA + O-Succinyl-L-homoserine in the cytosol_14. Succinyl-CoA:L-homoserine O-succinyltransferase, encoded by HLV39_RS15195.
- L-Cysteine + O-Succinyl-L-homoserine => H+ + Succinate + L-Cystathionine in the cytosol_14. O-succinylhomoserine lyase (L-cysteine), encoded by HLV39_RS08745.
- H+ + FAD-c0 + Succinate => FADH2 + Fumarate in the cytosol_14. Succinate:(acceptor) oxidoreductase_c, encoded by HLX43_08785.
- FADH2 + Fumarate => FAD + Succinate in the cytosol_14. Succinate dehydrogenase, encoded by HLV39_RS08760.
- Succinate + Benzoyl-CoA => 4 H+ + Succinyl-CoA + Benzoate in the cytosol_14. Succinyl:benzoate CoA transferase, no gene assigned.
- Succinyl-CoA + Dihydrolipoamide => CoA + S-Succinyldihydrolipoamide-c0 in the cytosol_14. succinyl-CoA:enzyme N6-(dihydrolipoyl)lysine S-succinyltransferase, encoded by HLV39_RS04180.
- Thiamine diphosphate + S-Succinyldihydrolipoamide-c0 => Lipoamide + 3-Carboxy-1-hydroxypropyl-ThPP-c0 in the cytosol_14. R03316, encoded by HLV39_RS04185.
- H+ + Lipoamide + 3-Methyl-2-oxobutanoate => CO2 + S-(2-Methylpropionyl)-dihydrolipoamide-c0 in the cytosol_14. 3-methyl-2-oxobutanoate:[dihydrolipoyllysine-residue (2-methylpropanoyl)transferase] lipoyllysine 2-oxidoreductase (decarboxylating, acceptor-2-methylpropanoylating), encoded by HLV39_RS06575 and HLV39_RS06570.
- CoA + S-(2-Methylpropionyl)-dihydrolipoamide-c0 => Isobutyryl-CoA + Dihydrolipoamide in the cytosol_14. 2-methylpropanoyl-CoA:enzyme N6-(dihydrolipoyl)lysine S-(2-methylpropanoyl)transferase, encoded by HLV39_RS06565.
- Isobutyryl-CoA + FAD => 2-Methylprop-2-enoyl-CoA + FADH2 in the cytosol_14. R02661, encoded by HLV39_RS00635.
- 2-Methylprop-2-enoyl-CoA + H2O => (S)-3-Hydroxyisobutyryl-CoA-c0 in the cytosol_14. (S)-3-Hydroxyisobutyryl-CoA hydro-lyase, encoded by HLV39_RS04235 or HLV39_RS09980 or HLV39_RS10095 or HLV39_RS11610 and HLV39_RS10280.
- (S)-3-Hydroxyisobutyryl-CoA-c0 + H2O => H+ + 3-Hydroxyisobutyrate-c0 + CoA in the cytosol_14. (S)-3-Hydroxyisobutyryl-CoA hydrolase, encoded by HLV39_RS01390 or HLV39_RS14055.
- 3-Hydroxyisobutyrate-c0 + NAD+ => H+ + NADH + 2-Methyl-3-oxopropanoate in the cytosol_14. 3-Hydroxy-2-methylpropanoate:NAD+ oxidoreductase, encoded by HLV39_RS14060.
- 2-Methyl-3-oxopropanoate + CoA + NAD+ + H2O => H+ + NADH + Propanoyl-CoA + Carbonic acid in the cytosol_14. 3-Oxopropanoate:NAD+ oxidoreductase (decarboxylating, CoA-acetylating), encoded by HLV39_RS00420 or HLV39_RS00495 or HLV39_RS08530 or HLV39_RS12500 or HLV39_RS13475 or HLV39_RS14040.
- 2 ATP + L-Glutamine + Carbonic acid + H2O => 2 H+ + Carbamoyl phosphate + 2 ADP + L-Glutamate + Phosphate in the cytosol_14. Carbamoyl-phosphate synthase (glutamine-hydrolysing), encoded by HLV39_RS00210 or HLV39_RS00215 or (HLV39_RS00210 and HLV39_RS00215).
- Deacetylcephalosporin C-c0 + Carbamoyl phosphate => O-Carbamoyl-deacetylcephalosporin C-c0 + Phosphate in the cytosol_14. R05230, encoded by HLV39_RS07730.
- O-Carbamoyl-deacetylcephalosporin C-c0 + Phosphate => Deacetylcephalosporin C-c0 + Carbamoyl phosphate in the cytosol_14. R05230, encoded by HLV39_RS07730.
- Carbamoyl phosphate + 3-Hydroxymethyl ceph-3-em-4-carboxylate-c0 => Phosphate + 3-Carbamoyloxymethylcephem-c0 in the cytosol_14. Carbamoyl-phosphate:3-hydroxymethylceph-3-em-4-carboxylate carbamoyltransferase, encoded by HLV39_RS07730.
- Phosphate + 3-Carbamoyloxymethylcephem-c0 => Carbamoyl phosphate + 3-Hydroxymethyl ceph-3-em-4-carboxylate-c0 in the cytosol_14. Carbamoyl-phosphate:3-hydroxymethylceph-3-em-4-carboxylate carbamoyltransferase, encoded by HLV39_RS07730.
- Carbamoyl phosphate + Ornithine => H+ + L-Citrulline + Phosphate in the cytosol_14. Ornithine carbamoyltransferase  catabolic; Carbamoyl-phosphate:L-ornithine carbamoyltransferase_c, encoded by HLX43_09600.
- H+ + L-Citrulline + Phosphate => Carbamoyl phosphate + Ornithine in the cytosol_14. Ornithine carbamoyltransferase  catabolic; Carbamoyl-phosphate:L-ornithine carbamoyltransferase_c, encoded by HLX43_09600.
- 2 H+ + Carbamoyl phosphate + ADP => CO2 + ATP + Ammonia in the cytosol_14. Carbamate kinase, encoded by HLV39_RS10645.
- Carbamoyl phosphate + ADP => ATP + Carbamate-c0 in the cytosol_14. ATP:carbamate phosphotransferase, encoded by HLV39_RS10645.
- ATP + Carbamate-c0 => Carbamoyl phosphate + ADP in the cytosol_14. ATP:carbamate phosphotransferase, encoded by HLV39_RS10645.
- 2 H+ + Carbamate-c0 => CO2 + Ammonia in the cytosol_14. carbamate hydro-lyase_c, no gene assigned.
- 3 H+ + 2 Citrate + 2 ATP + Ornithine => 2 Diphosphate + Staphyloferrin A + 2 AMP in the cytosol_14. Staphyloferrin A synthase, no gene assigned.
- Ornithine => L-Proline + Ammonia in the cytosol_14. L-ornithine ammonia-lyase (cyclizing; L-proline-forming)_c, encoded by HLX43_07325.
- FAD + L-Proline => H+ + 1-Pyrroline-5-carboxylate + FADH2 in the cytosol_14. Proline dehydrogenase, encoded by HLV39_RS06690.
- 2 H+ + 1-Pyrroline-5-carboxylate + NADPH => L-Proline + NADP+ in the cytosol_14. Pyrroline-5-carboxylate reductase; L-Proline:NADP+ 5-oxidoreductase, encoded by HLV39_RS15205.
- L-Proline + Ubiquinone-8 => H+ + 1-Pyrroline-5-carboxylate + Ubiquinol-8 in the cytosol_14. Proline dehydrogenase (q8), encoded by HLV39_RS06690.
- 1-Pyrroline-5-carboxylate + NADP+ + 2 H2O => H+ + NADPH + L-Glutamate in the cytosol_14. (S)-1-pyrroline-5-carboxylate:NADP+ oxidoreductase, encoded by HLV39_RS00420 or HLV39_RS00495 or HLV39_RS06690 or HLV39_RS08530 or HLV39_RS12500 or HLV39_RS13930.
- ATP + L-Glutamate + TRNA (Glu) => Diphosphate + AMP + L-Glutamyl-tRNA(Glu) in the cytosol_14. Glutamyl-tRNA synthetase, encoded by HLV39_RS08730 or HLV39_RS15560.
- H+ + NADPH + L-Glutamyl-tRNA(Glu) => L-Glutamate 1-semialdehyde + NADP+ + TRNA (Glu) in the cytosol_14. Glutamyl-tRNA reductase, encoded by HLV39_RS13400.
- L-Glutamate 1-semialdehyde => 5-Amino-4-oxopentanoate in the cytosol_14. Glutamate-1-semialdehyde aminotransferase, encoded by HLV39_RS15590.
- CO2 + 5-Amino-4-oxopentanoate + CoA => H+ + Succinyl-CoA + Glycine in the cytosol_14. ALAS, no gene assigned.
- H+ + Succinyl-CoA + CO2 + 2 Reduced ferredoxin => 2 Oxidized ferredoxin + 2-Oxoglutarate + CoA in the cytosol_14. 2-oxoglutarate synthase, no gene assigned.
- 2-Oxoglutarate + L erythro 4 Hydroxyglutamate => L-Glutamate + 4 Hydroxy 2 oxoglutarate in the cytosol_14. L erythro 4 Hydroxyglutamate2 oxoglutarate aminotransferase, encoded by HLV39_RS04710 or HLV39_RS13855.
- 3-(Imidazol-4-yl)-2-oxopropyl phosphate + L-Glutamate => L-Histidinol phosphate + 2-Oxoglutarate in the cytosol_14. Histidinol-phosphate transaminase, encoded by HLV39_RS04755 or HLV39_RS07495.
- L-Histidinol phosphate + H2O => L-Histidinol + Phosphate in the cytosol_14. Histidinol-phosphatase, encoded by HLV39_RS00860.
- L-Histidinol + 2 NAD+ + H2O => 3 H+ + 2 NADH + L-Histidine in the cytosol_14. Histidinol dehydrogenase, cytosol, encoded by HLV39_RS07490.
- L-Histidinol + NAD+ => H+ + NADH + L-Histidinal-c0 in the cytosol_14. L-Histidinol:NAD+ oxidoreductase, encoded by HLV39_RS07490.
- L-Histidinal-c0 + NAD+ + H2O => 2 H+ + NADH + L-Histidine in the cytosol_14. L-histidinal:NAD+ oxidoreductase, encoded by HLV39_RS07490.
- H+ + NADH + L-Histidinal-c0 => L-Histidinol + NAD+ in the cytosol_14. L-Histidinol:NAD+ oxidoreductase, encoded by HLV39_RS07490.
- 2-Oxoglutarate + L-Isoleucine => (S)-3-Methyl-2-oxopentanoate + L-Glutamate in the cytosol_14. Isoleucine transaminase, encoded by HLV39_RS14540.
- (S)-3-Methyl-2-oxopentanoate + L-Phenylalanine => L-Isoleucine + Phenylpyruvate in the cytosol_14. Aromatic amino acid aminotransferase phenylalanine, encoded by HLV39_RS13855.
- L-Isoleucine + NAD+ + H2O => H+ + NADH + Ammonia + R 2 Oxo 3 methylpentanoate C6H9O3 in the cytosol_14. Isoleucine dehydrogenase, encoded by HLV39_RS06785.
- H+ + NADH + Ammonia + R 2 Oxo 3 methylpentanoate C6H9O3 => L-Isoleucine + NAD+ + H2O in the cytosol_14. Isoleucine dehydrogenase, encoded by HLV39_RS06785.
- ATP + L-Isoleucine + tRNA(Ile)-c0 => H+ + Diphosphate + AMP + L-Isoleucyl-tRNA(Ile)-c0 in the cytosol_14. L-Isoleucine:tRNA(Ile) ligase (AMP-forming), encoded by HLV39_RS04950 or HLV39_RS14155.
- L-Isoleucine + NAD+ + H2O => H+ + NADH + (S)-3-Methyl-2-oxopentanoate + Ammonia in the cytosol_14. L-Isoleucine:NAD+ oxidoreductase(deaminating)_c, encoded by HLX43_02425.
- (S)-3-Methyl-2-oxopentanoate + L-Tryptophan => Indolepyruvate + L-Isoleucine in the cytosol_14. Aromatic amino acid aminotransferase tryptophan, encoded by HLV39_RS13855.
- Indolepyruvate + L-Tyrosine => 3-(4-Hydroxyphenyl)pyruvate + L-Tryptophan in the cytosol_14. Aromatic amino acid aminotransferase tyrosine, encoded by HLV39_RS13855.
- 3-(4-Hydroxyphenyl)pyruvate + L-Isoleucine => (S)-3-Methyl-2-oxopentanoate + L-Tyrosine in the cytosol_14. Aromatic amino acid aminotransferase tyrosine, encoded by HLV39_RS13855.
- (S)-3-Methyl-2-oxopentanoate + L-Tyrosine => 3-(4-Hydroxyphenyl)pyruvate + L-Isoleucine in the cytosol_14. Aromatic amino acid aminotransferase tyrosine, encoded by HLV39_RS13855.
- 3-(4-Hydroxyphenyl)pyruvate + L-Phenylalanine => Phenylpyruvate + L-Tyrosine in the cytosol_14. Aromatic amino acid aminotransferase tyrosine, encoded by HLV39_RS13855.
- Phenylpyruvate + L-Glutamate => 2-Oxoglutarate + L-Phenylalanine in the cytosol_14. Phenylalanine transaminase, encoded by HLV39_RS04755 or HLV39_RS04710 or HLV39_RS06440 or HLV39_RS13855.
- 2-Oxoglutarate + L-Phenylalanine => Phenylpyruvate + L-Glutamate in the cytosol_14. Phenylalanine transaminase, encoded by HLV39_RS04755 or HLV39_RS04710 or HLV39_RS06440 or HLV39_RS13855.
- L-Isoleucine + Phenylpyruvate => (S)-3-Methyl-2-oxopentanoate + L-Phenylalanine in the cytosol_14. Aromatic amino acid aminotransferase phenylalanine, encoded by HLV39_RS13855.
- H+ + Lipoamide + (S)-3-Methyl-2-oxopentanoate => CO2 + S-(2-Methylbutanoyl)-dihydrolipoamide-E-c0 in the cytosol_14. (S)-3-Methyl-2-oxopentanoate:[dihydrolipoyllysine-residue (2-methylpropanoyl)transferase] lipoyllysine 2-oxidoreductase (decarboxylating, acceptor-2-methylpropanoylating), encoded by HLV39_RS06575 and HLV39_RS06570.
- CoA + S-(2-Methylbutanoyl)-dihydrolipoamide-E-c0 => 2-Methylbutanoyl-CoA + Dihydrolipoamide in the cytosol_14. (S)-2-methylbutanoyl-CoA:enzyme N6-(dihydrolipoyl)lysine S-(2-methylbutanoyl)transferase, encoded by HLV39_RS06565.
- FAD + 2-Methylbutanoyl-CoA => Trans-2-Methylbut-2-enoyl-CoA + FADH2 in the cytosol_14. 2-oxoisovalerate dehydrogenase (acylating; 3-methyl-2-oxopentanoate), encoded by HLV39_RS00635.
- H+ + NADH + Trans-2-Methylbut-2-enoyl-CoA => 2-Methylbutanoyl-CoA + NAD+ in the cytosol_14. 2-methyl-branched-chain-acyl-CoA:NAD+ 2-oxidoreductase, encoded by HLV39_RS00635 or HLV39_RS12775 or HLV39_RS12795 or HLV39_RS14045 or HLV39_RS13245.
- 2-Methylbutanoyl-CoA + Dihydrolipoamide => CoA + S-(2-Methylbutanoyl)-dihydrolipoamide-c0 in the cytosol_14. branched chain alpha-keto acid dehydrogenase E2 subunit (din3), encoded by HLV39_RS06565.
- CoA + S-(2-Methylbutanoyl)-dihydrolipoamide-c0 => 2-Methylbutanoyl-CoA + Dihydrolipoamide in the cytosol_14. branched chain alpha-keto acid dehydrogenase E2 subunit (din3), encoded by HLV39_RS06565.
- 2-Methylbutanoyl-CoA + Dihydrolipoamide => CoA + S-(2-Methylbutanoyl)-dihydrolipoamide-E-c0 in the cytosol_14. (S)-2-methylbutanoyl-CoA:enzyme N6-(dihydrolipoyl)lysine S-(2-methylbutanoyl)transferase, encoded by HLV39_RS06565.
- Thiamine diphosphate + S-(2-Methylbutanoyl)-dihydrolipoamide-E-c0 => Lipoamide + 2-Methyl-1-hydroxybutyl-TPP-c0 in the cytosol_14. R07604, encoded by HLV39_RS06575 and HLV39_RS06570.
- H+ + Lipoamide + 2 Oxoadipate => CO2 + S-Glutaryldihydrolipoamide-c0 in the cytosol_14. 2-Oxoadipate:lipoamde 2-oxidoreductase(decarboxylating and, encoded by HLV39_RS04185.
- H+ + CoA + S-Glutaryldihydrolipoamide-c0 => Glutaryl-CoA mitochondria + Dihydrolipoamide in the cytosol_14. Glutaryl-CoA:dihydrolipoamide S-succinyltransferase, encoded by HLV39_RS04180.
- H+ + Glutaryl-CoA mitochondria + FAD-c0 => Crotonoyl-CoA + FADH2 + CO2 in the cytosol_14. Glutaryl-CoA:(acceptor) 2,3-oxidoreductase (decarboxylating), encoded by HLV39_RS00635 or HLV39_RS07040 or HLV39_RS10115 or HLV39_RS12775 or HLV39_RS12795 or HLV39_RS14045 or HLV39_RS13245.
- Crotonoyl-CoA + H2O => S 3 Hydroxybutyryl CoA C25H38N7O18P3S in the cytosol_14. 3 hydroxyacyl CoA dehydratase  3 hydroxybutanoyl CoA, encoded by HLV39_RS14050.
- S 3 Hydroxybutyryl CoA C25H38N7O18P3S => Crotonoyl-CoA + H2O in the cytosol_14. 3 hydroxyacyl CoA dehydratase  3 hydroxybutanoyl CoA, encoded by HLV39_RS14050.
- H+ + Crotonoyl-CoA + CO2 => Glutaryl-CoA mitochondria in the cytosol_14. GCDH, encoded by HLV39_RS10115.
- Glutaryl-CoA mitochondria + Dihydrolipoamide => H+ + CoA + S-Glutaryldihydrolipoamide-c0 in the cytosol_14. Glutaryl-CoA:dihydrolipoamide S-succinyltransferase, encoded by HLV39_RS04180.
- Glutaryl-CoA mitochondria + Dihydrolipoamide => CoA + S-Glutaryldihydrolipoamide in the cytosol_14. Glutaryl CoAdihydrolipoamide S succinyltransferase, encoded by HLV39_RS04180 or HLV39_RS04185.
- Crotonoyl-CoA + H2O => (R)-3-Hydroxybutyryl-CoA in the cytosol_14. (3R)-3-Hydroxybutanoyl-CoA hydro-lyase, encoded by HLV39_RS09945 or HLV39_RS14050 or HLV39_RS15710 or HLV39_RS15705.
- (R)-3-Hydroxybutyryl-CoA => Crotonoyl-CoA + H2O in the cytosol_14. (3R)-3-Hydroxybutanoyl-CoA hydro-lyase, encoded by HLV39_RS09945 or HLV39_RS14050 or HLV39_RS15710 or HLV39_RS15705.
- Crotonoyl-CoA => Vinylacetyl-CoA in the cytosol_14. Vinylacetyl-CoA Delta-isomerase, no gene assigned.
- Vinylacetyl-CoA => Crotonoyl-CoA in the cytosol_14. Vinylacetyl-CoA Delta-isomerase, no gene assigned.
- (R)-3-Hydroxybutyryl-CoA + H2O => H+ + (R)-3-Hydroxybutanoate + CoA in the cytosol_14. R hydroxy acyl CoA thioesterase  C40, encoded by HLV39_RS01170.
- (R)-3-Hydroxybutanoate + ATP + CoA => Diphosphate + (R)-3-Hydroxybutyryl-CoA + AMP in the cytosol_14. R 3 Hydroxyacid Acyl CoA Synthetase  C40, encoded by HLV39_RS02910 or HLV39_RS06845.
- (R)-3-Hydroxybutyryl-CoA => (S)-3-Hydroxybutanoyl-CoA in the cytosol_14. 3 hydroxyacyl CoA dehydratase  3 hydroxybutanoyl CoA, encoded by HLV39_RS04235 or HLV39_RS11610.
- (S)-3-Hydroxybutanoyl-CoA + NAD+ => H+ + NADH + Acetoacetyl-CoA in the cytosol_14. 3-hydroxyacyl-CoA dehydrogenase (acetoacetyl-CoA), encoded by HLV39_RS04235 or HLV39_RS12780.
- Acetoacetyl-CoA + CoA => 2 Acetyl-CoA in the cytosol_14. 3-ketoacyl-CoA thiolase; Acetyl-CoA:acetyl-CoA C-acetyltransferase_c, encoded by HLX43_11280 and HLX43_07670 and HLX43_02320 or HLX43_11280 and HLX43_07670.
- H+ + Acetyl-CoA + Glutaconic acid-c0 => Acetate + Glutaconyl-1-CoA-c0 in the cytosol_14. (E)-Glutaconate CoA-transferase, encoded by HLV39_RS00420 or HLV39_RS00495 or HLV39_RS01365 or HLV39_RS05430 or HLV39_RS06605 or HLV39_RS08530 or HLV39_RS12500 or HLV39_RS13475 or HLV39_RS13930 or HLV39_RS14040.
- Acetoacetyl-CoA + Acetate => Acetyl-CoA + Acetoacetate in the cytosol_14. Acetoacetyl-CoA:acetate CoA-transferase, encoded by HLV39_RS01900.
- H+ + 2-Hydroxyglutarate-c0 + Acetyl-CoA => Acetate + 2-Hydroxyglutaryl-CoA-c0 in the cytosol_14. (E)-Glutaconate CoA-transferase, encoded by HLV39_RS00420 or HLV39_RS00495 or HLV39_RS01365 or HLV39_RS05430 or HLV39_RS06605 or HLV39_RS08530 or HLV39_RS12500 or HLV39_RS13475 or HLV39_RS13930 or HLV39_RS14040.
- Acetate + Lactoyl-CoA-c0 => H+ + Acetyl-CoA + L-Lactate in the cytosol_14. R05508, no gene assigned.
- Acetyl-CoA + D-Glucosamine 1-phosphate => H+ + CoA + N-Acetyl-D-glucosamine1-phosphate-c0 in the cytosol_14. Acetyl-CoA:D-glucosamine-1-phosphate N-acetyltransferase, encoded by HLV39_RS02425.
- UTP + N-Acetyl-D-glucosamine1-phosphate-c0 => Diphosphate + UDP-N-acetyl-D-glucosamine in the cytosol_14. UTP:N-acetyl-alpha-D-glucosamine-1-phosphate uridylyltransferase_c, encoded by HLX43_00255.
- H+ + Acetyl-CoA + Acrylate-c0 => Propenoyl-CoA + Acetate in the cytosol_14. R05509, encoded by HLV39_RS00420 or HLV39_RS00495 or HLV39_RS01365 or HLV39_RS05430 or HLV39_RS06605 or HLV39_RS08530 or HLV39_RS12500 or HLV39_RS13475 or HLV39_RS13930 or HLV39_RS14040.
- Propenoyl-CoA + FADH2 => FAD + Propanoyl-CoA in the cytosol_14. PPNDH2, encoded by HLV39_RS14040.
- Propenoyl-CoA + H2O => 3-Hydroxypropanoyl-CoA-c0 in the cytosol_14. 3-Hydroxypropionyl-CoA hydro-lyase, encoded by HLV39_RS04235 or HLV39_RS09980 or HLV39_RS10095 or HLV39_RS11610 and HLV39_RS10280 or HLV39_RS13965.
- 3-Hydroxypropanoyl-CoA-c0 => Propenoyl-CoA + H2O in the cytosol_14. 3-Hydroxypropionyl-CoA hydro-lyase, encoded by HLV39_RS04235 or HLV39_RS09980 or HLV39_RS10095 or HLV39_RS11610 and HLV39_RS10280 or HLV39_RS13965.
- Propenoyl-CoA + Acetate => H+ + Acetyl-CoA + Acrylate-c0 in the cytosol_14. R05509, encoded by HLV39_RS00420 or HLV39_RS00495 or HLV39_RS01365 or HLV39_RS05430 or HLV39_RS06605 or HLV39_RS08530 or HLV39_RS12500 or HLV39_RS13475 or HLV39_RS13930 or HLV39_RS14040.
- Acetyl-CoA + L-2,4-Diaminobutanoate => H+ + N-gamma-Acetyldiaminobutyrate-c0 + CoA in the cytosol_14. L-2,4-diaminobutyrate acetyltransferase, no gene assigned.
- Acetyl-CoA + carboxybiotin-c0 => Malonyl CoA + Biotin in the cytosol_14. Acetyl-CoA carbon-dioxide ligase, encoded by HLV39_RS03090 and HLV39_RS05155 and HLV39_RS07030 or HLV39_RS10070.
- 3 H+ + Hexadecanoate (n-C16:0) + Malonyl CoA + 2 NADPH => CO2 + Octadecanoate (n-C18:0) + 2 NADP+ + CoA + H2O in the cytosol_14. Fatty acid synthase  n C180, encoded by HLV39_RS12635.
- 2 H+ + Octadecanoate (n-C18:0) + Glycerol 3-phosphate => 2-octadecanoyl-sn-glycerol 3-phosphate + H2O in the cytosol_14. Lysophospholipase L2 (2-acylglycerophosphotidate, n-C18:0)_c, encoded by HLX43_05550 and HLX43_10350.
- 2-octadecanoyl-sn-glycerol 3-phosphate + H2O => 2 H+ + Octadecanoate (n-C18:0) + Glycerol 3-phosphate in the cytosol_14. Lysophospholipase L2 (2-acylglycerophosphotidate, n-C18:0)_c, encoded by HLX43_05550 and HLX43_10350.
- H+ + Octadecanoate (n-C18:0) + Glycerophosphoethanolamine => 2-Acyl-sn-glycero-3-phosphoethanolamine (n-C18:0) + H2O in the cytosol_14. Lysophospholipase L2 (2-acylglycerophosphoethanolamine, n-C18:0)_c, encoded by HLX43_05550 and HLX43_10350.
- 2-Acyl-sn-glycero-3-phosphoethanolamine (n-C18:0) + H2O => H+ + Octadecanoate (n-C18:0) + Glycerophosphoethanolamine in the cytosol_14. Lysophospholipase L2 (2-acylglycerophosphoethanolamine, n-C18:0)_c, encoded by HLX43_05550 and HLX43_10350.
- H+ + Octadecanoate (n-C18:0) + Glycerol 3-phosphate => 1-octadecanoyl-sn-glycerol 3-phosphate-c0 + H2O in the cytosol_14. Lysophospholipase L1 (2-acylglycerophosphotidate, n-C18:0) (periplasm)_c, encoded by HLX43_05550 and HLX43_10350.
- H+ + Octadecanoyl-ACP-c0 + 1-octadecanoyl-sn-glycerol 3-phosphate-c0 => 1,2-dioctadecanoyl-sn-glycerol 3-phosphate-c0 + ACP-c0 in the cytosol_14. 1-octadecanoyl-sn-glycerol 3-phosphate O-acyltransferase (n-C18:0), encoded by HLV39_RS12615.
- 1,2-dioctadecanoyl-sn-glycerol 3-phosphate-c0 + H2O => H+ + 1,2-Diacyl-sn-glycerol (dioctadecanoyl, n-C18:0) + Phosphate in the cytosol_14. Phosphatidate phosphatase (periplasmic, n-C18:0), no gene assigned.
- ATP + 1,2-Diacyl-sn-glycerol (dioctadecanoyl, n-C18:0) => H+ + ADP + 1,2-dioctadecanoyl-sn-glycerol 3-phosphate in the cytosol_14. Diacylglycerol kinase (n-C18:0), no gene assigned.
- H+ + CTP + 1,2-dioctadecanoyl-sn-glycerol 3-phosphate => Diphosphate + CDP-1,2-dioctadecanoylglycerol in the cytosol_14. CDP-diacylglycerol synthetase (n-C18:0), encoded by HLV39_RS12005.
- Glycerol 3-phosphate + CDP-1,2-dioctadecanoylglycerol => H+ + CMP + Phosphatidylglycerophosphate (dioctadecanoyl, n-C18:0) in the cytosol_14. Phosphatidylglycerol synthase (n-C18:0), encoded by HLV39_RS05000 or HLV39_RS03995.
- Phosphatidylglycerophosphate (dioctadecanoyl, n-C18:0) + H2O => Phosphatidylglycerol (dioctadecanoyl, n-C18:0) + Phosphate in the cytosol_14. Phosphatidylglycerol phosphate phosphatase (n-C18:0), encoded by HLV39_RS14215.
- UDPglucose + 1,2-Diacyl-sn-glycerol (dioctadecanoyl, n-C18:0) => UDP + Monoglucosyl-1,2 distearoylglycerol in the cytosol_14. stearoyl-UDP-glucosyltransferase (monoglucosyl)_c, encoded by HLX43_14235 and HLX43_04230.
- UDPglucose + Monoglucosyl-1,2 distearoylglycerol => UDP + Diglucosyl-1,2 distearoylglycerol in the cytosol_14. stearoyl-UDP-glucosyltransferase (diglucosyl)_c, encoded by HLX43_14235 and HLX43_04230.
- 24 CDPglycerol + Diglucosyl-1,2 distearoylglycerol => 24 H+ + 24 CMP + Stearoyllipoteichoic acid (n=24), linked, unsubstituted in the cytosol_14. stearoyl-lipoteichoic acid synthesis (n=24), linked, unsubstituted_c, encoded by HLX43_03940.
- 24 H+ + 24 CMP + Stearoyllipoteichoic acid (n=24), linked, unsubstituted => 24 CDPglycerol + Diglucosyl-1,2 distearoylglycerol in the cytosol_14. stearoyl-lipoteichoic acid synthesis (n=24), linked, unsubstituted_c, encoded by HLX43_03940.
- UDP + Diglucosyl-1,2 distearoylglycerol => UDPglucose + Monoglucosyl-1,2 distearoylglycerol in the cytosol_14. stearoyl-UDP-glucosyltransferase (diglucosyl)_c, encoded by HLX43_14235 and HLX43_04230.
- UDPglucose + Sulfite => UDP-6-sulfoquinovose-c0 + H2O in the cytosol_14. UDP-6-sulfo-6-deoxyglucose sulfohydrolase, encoded by HLV39_RS02425.
- UDPglucose + Monoglucosyl-1,2 dianteisopentadecanoylglycerol => UDP + Diglucosyl-1,2 dianteisopentadecanoylglycerol in the cytosol_14. anteisopentadecanoyl-UDP-glucosyltransferase (diglucosyl)_c, encoded by HLX43_14235 and HLX43_04230.
- 24 CDPglycerol + Diglucosyl-1,2 dianteisopentadecanoylglycerol => 24 H+ + 24 CMP + Anteisopentadecanoyllipoteichoic acid (n=24), linked, unsubstituted in the cytosol_14. anteisopentadecanoyl-lipoteichoic acid synthesis (n=24), linked, unsubstituted_c, encoded by HLX43_03940.
- 24 H+ + 24 CMP + Anteisopentadecanoyllipoteichoic acid (n=24), linked, unsubstituted => 24 CDPglycerol + Diglucosyl-1,2 dianteisopentadecanoylglycerol in the cytosol_14. anteisopentadecanoyl-lipoteichoic acid synthesis (n=24), linked, unsubstituted_c, encoded by HLX43_03940.
- UDP + Diglucosyl-1,2 dianteisopentadecanoylglycerol => UDPglucose + Monoglucosyl-1,2 dianteisopentadecanoylglycerol in the cytosol_14. anteisopentadecanoyl-UDP-glucosyltransferase (diglucosyl)_c, encoded by HLX43_14235 and HLX43_04230.
- UDPglucose + 1,2-Dianteisopentadecanoyl-sn-glycerol-c0 => UDP + Monoglucosyl-1,2 dianteisopentadecanoylglycerol in the cytosol_14. anteisopentadecanoyl-UDP-glucosyltransferase (monoglucosyl)_c, encoded by HLX43_14235 and HLX43_04230.
- UDP + Monoglucosyl-1,2 dianteisopentadecanoylglycerol => UDPglucose + 1,2-Dianteisopentadecanoyl-sn-glycerol-c0 in the cytosol_14. anteisopentadecanoyl-UDP-glucosyltransferase (monoglucosyl)_c, encoded by HLX43_14235 and HLX43_04230.
- UDPglucose + 1,2-Dianteisoheptadecanoyl-sn-glycerol-c0 => UDP + Monoglucosyl-1,2 dianteisoheptadecanoylglycerol in the cytosol_14. anteisoheptadecanoyl-UDP-glucosyltransferase (monoglucosyl)_c, encoded by HLX43_14235 and HLX43_04230.
- UDPglucose + Monoglucosyl-1,2 dianteisoheptadecanoylglycerol => UDP + Diglucosyl-1,2 dianteisoheptadecanoylglycerol in the cytosol_14. anteisoheptadecanoyl-UDP-glucosyltransferase (diglucosyl)_c, encoded by HLX43_14235 and HLX43_04230.
- 24 CDPglycerol + Diglucosyl-1,2 dianteisoheptadecanoylglycerol => 24 H+ + 24 CMP + Anteisoheptadecanoyllipoteichoic acid (n=24), linked, unsubstituted in the cytosol_14. anteisoheptadecanoyl-lipoteichoic acid synthesis (n=24), linked, unsubstituted_c, encoded by HLX43_03940.
- 24 H+ + 24 CMP + Anteisoheptadecanoyllipoteichoic acid (n=24), linked, unsubstituted => 24 CDPglycerol + Diglucosyl-1,2 dianteisoheptadecanoylglycerol in the cytosol_14. anteisoheptadecanoyl-lipoteichoic acid synthesis (n=24), linked, unsubstituted_c, encoded by HLX43_03940.
- UDP + Diglucosyl-1,2 dianteisoheptadecanoylglycerol => UDPglucose + Monoglucosyl-1,2 dianteisoheptadecanoylglycerol in the cytosol_14. anteisoheptadecanoyl-UDP-glucosyltransferase (diglucosyl)_c, encoded by HLX43_14235 and HLX43_04230.
- UDPglucose + Monoglucosyl-1,2 diisopentadecanoylglycerol => UDP + Diglucosyl-1,2 diisopentadecanoylglycerol in the cytosol_14. isopentadecanoyl-UDP-glucosyltransferase (diglucosyl)_c, encoded by HLX43_14235 and HLX43_04230.
- 24 CDPglycerol + Diglucosyl-1,2 diisopentadecanoylglycerol => 24 H+ + 24 CMP + Isopentadecanoyllipoteichoic acid (n=24), linked, unsubstituted in the cytosol_14. isopentadecanoyl-lipoteichoic acid synthesis (n=24), linked, unsubstituted_c, encoded by HLX43_03940.
- 24 H+ + 24 CMP + Isopentadecanoyllipoteichoic acid (n=24), linked, unsubstituted => 24 CDPglycerol + Diglucosyl-1,2 diisopentadecanoylglycerol in the cytosol_14. isopentadecanoyl-lipoteichoic acid synthesis (n=24), linked, unsubstituted_c, encoded by HLX43_03940.
- UDP + Diglucosyl-1,2 diisopentadecanoylglycerol => UDPglucose + Monoglucosyl-1,2 diisopentadecanoylglycerol in the cytosol_14. isopentadecanoyl-UDP-glucosyltransferase (diglucosyl)_c, encoded by HLX43_14235 and HLX43_04230.
- UDPglucose + 1,2-Diisotetradecanoyl-sn-glycerol-c0 => UDP + Monoglucosyl-1,2 diisotetradecanoylglycerol in the cytosol_14. isotetradecanoyl-UDP-glucosyltransferase (monoglucosyl)_c, encoded by HLX43_14235 and HLX43_04230.
- UDPglucose + Monoglucosyl-1,2 diisotetradecanoylglycerol => UDP + Diglucosyl-1,2 diisotetradecanoylglycerol in the cytosol_14. isotetradecanoyl-UDP-glucosyltransferase (diglucosyl)_c, encoded by HLX43_14235 and HLX43_04230.
- UDP + Monoglucosyl-1,2 diisotetradecanoylglycerol => UDPglucose + 1,2-Diisotetradecanoyl-sn-glycerol-c0 in the cytosol_14. isotetradecanoyl-UDP-glucosyltransferase (monoglucosyl)_c, encoded by HLX43_14235 and HLX43_04230.
- UDPglucose + Monoglucosyl-1,2 diisohexadecanoylglycerol => UDP + Diglucosyl-1,2 diisohexadecanoylglycerol in the cytosol_14. isohexadecanoyl-UDP-glucosyltransferase (diglucosyl)_c, encoded by HLX43_14235 and HLX43_04230.
- 24 CDPglycerol + Diglucosyl-1,2 diisohexadecanoylglycerol => 24 H+ + 24 CMP + Isohexadecanoyllipoteichoic acid (n=24), linked, unsubstituted in the cytosol_14. isohexadecanoyl-lipoteichoic acid synthesis (n=24), linked, unsubstituted_c, encoded by HLX43_03940.
- 24 H+ + 24 CMP + Isohexadecanoyllipoteichoic acid (n=24), linked, unsubstituted => 24 CDPglycerol + Diglucosyl-1,2 diisohexadecanoylglycerol in the cytosol_14. isohexadecanoyl-lipoteichoic acid synthesis (n=24), linked, unsubstituted_c, encoded by HLX43_03940.
- UDP + Diglucosyl-1,2 diisohexadecanoylglycerol => UDPglucose + Monoglucosyl-1,2 diisohexadecanoylglycerol in the cytosol_14. isohexadecanoyl-UDP-glucosyltransferase (diglucosyl)_c, encoded by HLX43_14235 and HLX43_04230.
- UDPglucose + 1,2-Diisoheptadecanoyl-sn-glycerol-c0 => UDP + Monoglucosyl-1,2 diisoheptadecanoylglycerol in the cytosol_14. isoheptadecanoyl-UDP-glucosyltransferase (monoglucosyl)_c, encoded by HLX43_14235 and HLX43_04230.
- UDPglucose + Monoglucosyl-1,2 diisoheptadecanoylglycerol => UDP + Diglucosyl-1,2 diisoheptadecanoylglycerol in the cytosol_14. isoheptadecanoyl-UDP-glucosyltransferase (diglucosyl)_c, encoded by HLX43_14235 and HLX43_04230.
- 24 CDPglycerol + Diglucosyl-1,2 diisoheptadecanoylglycerol => 24 H+ + 24 CMP + Isoheptadecanoyllipoteichoic acid (n=24), linked, unsubstituted in the cytosol_14. isoheptadecanoyl-lipoteichoic acid synthesis (n=24), linked, unsubstituted_c, encoded by HLX43_03940.
- 24 H+ + 24 CMP + Isoheptadecanoyllipoteichoic acid (n=24), linked, unsubstituted => 24 CDPglycerol + Diglucosyl-1,2 diisoheptadecanoylglycerol in the cytosol_14. isoheptadecanoyl-lipoteichoic acid synthesis (n=24), linked, unsubstituted_c, encoded by HLX43_03940.
- UDP + Diglucosyl-1,2 diisoheptadecanoylglycerol => UDPglucose + Monoglucosyl-1,2 diisoheptadecanoylglycerol in the cytosol_14. isoheptadecanoyl-UDP-glucosyltransferase (diglucosyl)_c, encoded by HLX43_14235 and HLX43_04230.
- UDPglucose + 1,2-Diisohexadecanoyl-sn-glycerol-c0 => UDP + Monoglucosyl-1,2 diisohexadecanoylglycerol in the cytosol_14. isohexadecanoyl-UDP-glucosyltransferase (monoglucosyl)_c, encoded by HLX43_14235 and HLX43_04230.
- UDP + Monoglucosyl-1,2 diisohexadecanoylglycerol => UDPglucose + 1,2-Diisohexadecanoyl-sn-glycerol-c0 in the cytosol_14. isohexadecanoyl-UDP-glucosyltransferase (monoglucosyl)_c, encoded by HLX43_14235 and HLX43_04230.
- UDPglucose + 1,2-Diisopentadecanoyl-sn-glycerol-c0 => UDP + Monoglucosyl-1,2 diisopentadecanoylglycerol in the cytosol_14. isopentadecanoyl-UDP-glucosyltransferase (monoglucosyl)_c, encoded by HLX43_14235 and HLX43_04230.
- UDP + Monoglucosyl-1,2 diisopentadecanoylglycerol => UDPglucose + 1,2-Diisopentadecanoyl-sn-glycerol-c0 in the cytosol_14. isopentadecanoyl-UDP-glucosyltransferase (monoglucosyl)_c, encoded by HLX43_14235 and HLX43_04230.
- UDPglucose + D-Galactose 1-phosphate => UDPgalactose + Glucose-1-phosphate-c0 in the cytosol_14. UDP-glucose:alpha-D-galactose-1-phosphate uridylyltransferase_c, encoded by HLX43_14020.
- UDPgalactose + Glucose-1-phosphate-c0 => UDPglucose + D-Galactose 1-phosphate in the cytosol_14. UDP-glucose:alpha-D-galactose-1-phosphate uridylyltransferase_c, encoded by HLX43_14020.
- UTP + D-Galactose 1-phosphate => Diphosphate + UDPgalactose in the cytosol_14. UTP:alpha-D-galactose-1-phosphate uridylyltransferase_c, encoded by HLX43_14020.
- Glucose-1-phosphate-c0 => Beta D glucose 6 phosphate in the cytosol_14. alpha-D-glucose 1,6-phosphomutase, encoded by HLV39_RS16100 or HLV39_RS14920.
- Beta D glucose 6 phosphate => D-Glucose 6-phosphate in the cytosol_14. Glucose 6 phosphate isomerase, encoded by HLV39_RS15520.
- D-Glucose 6-phosphate + NADP+ => H+ + 6-phospho-D-glucono-1,5-lactone + NADPH in the cytosol_14. D-glucose-6-phosphate:NADP+ 1-oxidoreductase_c, encoded by HLX43_08340.
- H+ + 6-phospho-D-glucono-1,5-lactone + NADPH => alpha-D-Glucose 6-phosphate-c0 + NADP+ in the cytosol_14. D-glucose-6-phosphate:NADP+ 1-oxidoreductase, encoded by HLV39_RS08395.
- alpha-D-Glucose 6-phosphate-c0 + NADP+ => H+ + 6-phospho-D-glucono-1,5-lactone + NADPH in the cytosol_14. D-glucose-6-phosphate:NADP+ 1-oxidoreductase, encoded by HLV39_RS08395.
- alpha-D-Glucose 6-phosphate-c0 => D-Fructose 6-phosphate in the cytosol_14. alpha-D-Glucose 6-phosphate ketol-isomerase, encoded by HLV39_RS15520.
- Diphosphate + D-Fructose 6-phosphate => H+ + D-Fructose 1,6-bisphosphate + Phosphate in the cytosol_14. diphosphate:D-fructose-6-phosphate 1-phosphotransferase, encoded by HLV39_RS13230.
- D-Fructose 6-phosphate + Glyceraldehyde3-phosphate-c0 => D-Xylulose 5-phosphate + D-Erythrose 4-phosphate in the cytosol_14. D-Fructose 6-phosphate:D-glyceraldehyde-3-phosphate glycolaldehyde transferase, encoded by HLV39_RS06145.
- D-Xylulose 5-phosphate + Phosphate => Acetyl phosphate + Glyceraldehyde 3-phosphate + H2O in the cytosol_14. Phosphoketolase (xylulose-5-phosphate utilizing), encoded by HLV39_RS01235.